Gut microbiome atlas model msp_0213: Transport
Organism: Flavonifractor plautii (metagenomic species pangenome msp_0213)
162 reactions.
The model file names no subsystems; reactions are grouped by the subsystem or pathway that their identifiers have in BiGG, VMH, KEGG or MetaCyc, so a group may be only a fragment of its pathway.

1. t_Cl
   Cl- [boundary] <-> Cl- [cytosol]

2. t_Sulfate
   Sulfate [boundary] <-> Sulfate [cytosol]

3. t_Cu2+
   Cu2+ [boundary] <-> Cu2+ [cytosol]

4. t_Mg
   Mg [boundary] <-> Mg [cytosol]

5. t_Ca2+
   Ca2+ [boundary] <-> Ca2+ [cytosol]

6. t_NH3
   NH3 [boundary] <-> NH3 [cytosol]

7. t_H2O
   H2O [boundary] <-> H2O [cytosol]

8. t_Biomass
   Biomass [boundary] <-> Biomass [cytosol]

9. t_Butyrate
   Butyrate [boundary] <-> Butyrate [cytosol]

10. t_D-Lactate
   D-Lactate [boundary] <-> D-Lactate [cytosol]

11. t_Ethanol
   Ethanol [boundary] <-> Ethanol [cytosol]

12. t_Formate
   Formate [boundary] <-> Formate [cytosol]

13. t_H2
   H2 [boundary] <-> H2 [cytosol]

14. t_L-Lactate
   L-Lactate [boundary] <-> L-Lactate [cytosol]

15. t_Phosphate
   Phosphate [boundary] <-> Phosphate [cytosol]

16. t_Propionate
   Propionate [boundary] <-> Propionate [cytosol]

17. t_O2
   O2 [boundary] <-> O2 [cytosol]

18. t_D-Glucose
   D-Glucose [boundary] <-> D-Glucose [cytosol]

19. t_CO2
   CO2 [boundary] <-> CO2 [cytosol]

20. t_Acetate
   Acetate [boundary] <-> Acetate [cytosol]

21. t_Succinate
   Succinate [boundary] <-> Succinate [cytosol]

22. t_(S,S)-2,3-Butanediol
   (S,S)-2,3-Butanediol [boundary] <-> (S,S)-2,3-Butanediol [cytosol]

23. t_BDOH
   BDOH [boundary] <-> BDOH [cytosol]

24. t_H2S
   H2S [boundary] <-> H2S [cytosol]

25. t_Fe2
   Fe2+ [boundary] <-> Fe2+ [cytosol]

26. t_fe3
   fe3 [boundary] <-> fe3 [cytosol]

27. t_Acetaldehyde
   Acetaldehyde [boundary] <-> Acetaldehyde [cytosol]

28. t_Adenosine
   Adenosine [boundary] <-> Adenosine [cytosol]

29. t_AMP
   AMP [boundary] <-> AMP [cytosol]

30. t_Amylotriose
   Amylotriose [boundary] <-> Amylotriose [cytosol]

31. t_BIOT
   BIOT [boundary] <-> BIOT [cytosol]

32. t_Choline
   Choline [boundary] <-> Choline [cytosol]

33. t_Cytidine
   Cytidine [boundary] <-> Cytidine [cytosol]

34. t_Cytosine
   Cytosine [boundary] <-> Cytosine [cytosol]

35. t_DAlanine
   D-Alanine [boundary] <-> D-Alanine [cytosol]

36. t_Deoxyadenosine
   Deoxyadenosine [boundary] <-> Deoxyadenosine [cytosol]

37. t_Deoxycytidine
   Deoxycytidine [boundary] <-> Deoxycytidine [cytosol]

38. t_Deoxyguanosine
   Deoxyguanosine [boundary] <-> Deoxyguanosine [cytosol]

39. t_Deoxyinosine
   Deoxyinosine [boundary] <-> Deoxyinosine [cytosol]

40. t_Deoxyuridine
   Deoxyuridine [boundary] <-> Deoxyuridine [cytosol]

41. t_DRibose
   D-Ribose [boundary] <-> D-Ribose [cytosol]

42. t_DSerine
   D-Serine [boundary] <-> D-Serine [cytosol]

43. t_GLUM
   GLUM [boundary] <-> GLUM [cytosol]

44. t_Glycerol
   Glycerol [boundary] <-> Glycerol [cytosol]

45. t_GSH
   GSH [boundary] <-> GSH [cytosol]

46. t_Guanine
   Guanine [boundary] <-> Guanine [cytosol]

47. t_H2S2O3
   H2S2O3 [boundary] <-> H2S2O3 [cytosol]

48. t_Heme
   Heme [boundary] <-> Heme [cytosol]

49. t_Homocysteine
   Homocysteine [boundary] <-> Homocysteine [cytosol]

50. t_HYXN
   HYXN [boundary] <-> HYXN [cytosol]

51. t_Inosine
   Inosine [boundary] <-> Inosine [cytosol]

52. t_LACT
   LACT [boundary] <-> LACT [cytosol]

53. t_LAlanine
   L-Alanine [boundary] <-> L-Alanine [cytosol]

54. t_LArabinose
   L-Arabinose [boundary] <-> L-Arabinose [cytosol]

55. t_LArginine
   L-Arginine [boundary] <-> L-Arginine [cytosol]

56. t_LAsparagine
   L-Asparagine [boundary] <-> L-Asparagine [cytosol]

57. t_LAspartate
   L-Aspartate [boundary] <-> L-Aspartate [cytosol]

58. t_LCysteine
   L-Cysteine [boundary] <-> L-Cysteine [cytosol]

59. t_LGlutamate
   L-Glutamate [boundary] <-> L-Glutamate [cytosol]

60. t_LGlutamine
   L-Glutamine [boundary] <-> L-Glutamine [cytosol]

61. t_LHistidine
   L-Histidine [boundary] <-> L-Histidine [cytosol]

62. t_LInositol
   L-Inositol [boundary] <-> L-Inositol [cytosol]

63. t_LIsoleucine
   L-Isoleucine [boundary] <-> L-Isoleucine [cytosol]

64. t_LLeucine
   L-Leucine [boundary] <-> L-Leucine [cytosol]

65. t_LLysine
   L-Lysine [boundary] <-> L-Lysine [cytosol]

66. t_LMethionine
   L-Methionine [boundary] <-> L-Methionine [cytosol]

67. t_LPhenylalanine
   L-Phenylalanine [boundary] <-> L-Phenylalanine [cytosol]

68. t_LThreonine
   L-Threonine [boundary] <-> L-Threonine [cytosol]

69. t_LTryptophan
   L-Tryptophan [boundary] <-> L-Tryptophan [cytosol]

70. t_LTyrosine
   L-Tyrosine [boundary] <-> L-Tyrosine [cytosol]

71. t_LValine
   L-Valine [boundary] <-> L-Valine [cytosol]

72. t_Maltose
   Maltose [boundary] <-> Maltose [cytosol]

73. t_Niacin
   Niacin [boundary] <-> Niacin [cytosol]

74. t_Ornithine
   Ornithine [boundary] <-> Ornithine [cytosol]

75. t_PPi
   PPi [boundary] <-> PPi [cytosol]

76. t_Pyridoxol
   Pyridoxol [boundary] <-> Pyridoxol [cytosol]

77. t_XAN
   XAN [boundary] <-> XAN [cytosol]

78. t_1,3Propanediol
   1,3-Propanediol [boundary] <-> 1,3-Propanediol [cytosol]

79. t_5Deoxyadenosine
   5'-Deoxyadenosine [boundary] <-> 5'-Deoxyadenosine [cytosol]

80. t_Acetoacetate
   Acetoacetate [boundary] <-> Acetoacetate [cytosol]

81. t_BET
   BET [boundary] <-> BET [cytosol]

82. t_Calomide
   Calomide [boundary] <-> Calomide [cytosol]

83. t_Cbl
   Cbl [boundary] <-> Cbl [cytosol]

84. t_Citrate
   Citrate [boundary] <-> Citrate [cytosol]

85. t_CysGly
   Cys-Gly [boundary] <-> Cys-Gly [cytosol]

86. t_Glycine
   Glycine [boundary] <-> Glycine [cytosol]

87. t_Glycolaldehyde
   Glycolaldehyde [boundary] <-> Glycolaldehyde [cytosol]

88. t_LProline
   L-Proline [boundary] <-> L-Proline [cytosol]

89. t_Maltohexaose
   Maltohexaose [boundary] <-> Maltohexaose [cytosol]

90. t_Methanol
   Methanol [boundary] <-> Methanol [cytosol]

91. t_NAcetylDglucosamine
   N-Acetyl-D-glucosamine [boundary] <-> N-Acetyl-D-glucosamine [cytosol]

92. t_PM
   PM [boundary] <-> PM [cytosol]

93. t_Putrescine
   Putrescine [boundary] <-> Putrescine [cytosol]

94. t_Pyridoxal
   Pyridoxal [boundary] <-> Pyridoxal [cytosol]

95. t_Riboflavin
   Riboflavin [boundary] <-> Riboflavin [cytosol]

96. t_Sorbitol
   Sorbitol [boundary] <-> Sorbitol [cytosol]

97. t_Spermidine
   Spermidine [boundary] <-> Spermidine [cytosol]

98. t_Sucrose
   Sucrose [boundary] <-> Sucrose [cytosol]

99. t_Taurine
   Taurine [boundary] <-> Taurine [cytosol]

100. t_Thiamin
   Thiamin [boundary] <-> Thiamin [cytosol]

101. t_Thyminose
   Thyminose [boundary] <-> Thyminose [cytosol]

102. t_TRHL
   TRHL [boundary] <-> TRHL [cytosol]

103. t_Uracil
   Uracil [boundary] <-> Uracil [cytosol]

104. t_Uridine
   Uridine [boundary] <-> Uridine [cytosol]

105. t_Mn2+
   Mn2+ [boundary] <-> Mn2+ [cytosol]

106. t_Formaldehyde
   Formaldehyde [boundary] <-> Formaldehyde [cytosol]

107. t_Fumarate
   Fumarate [boundary] <-> Fumarate [cytosol]

108. t_Oxidized glutathione
   Oxidized glutathione [boundary] <-> Oxidized glutathione [cytosol]

109. t_Adenine
   Adenine [boundary] <-> Adenine [cytosol]

110. t_Nicotinamide
   Nicotinamide [boundary] <-> Nicotinamide [cytosol]

111. t_Co2+
   Co2+ [boundary] <-> Co2+ [cytosol]

112. t_D-Arabinose
   D-Arabinose [boundary] <-> D-Arabinose [cytosol]

113. t_D-Glutamate
   D-Glutamate [boundary] <-> D-Glutamate [cytosol]

114. t_Nitrate
   Nitrate [boundary] <-> Nitrate [cytosol]

115. t_Chorismate
   Chorismate [boundary] <-> Chorismate [cytosol]

116. t_Folate
   Folate [boundary] <-> Folate [cytosol]

117. t_N-Acetyl-D-mannosamine
   N-Acetyl-D-mannosamine [boundary] <-> N-Acetyl-D-mannosamine [cytosol]

118. t_Siroheme
   Siroheme [boundary] <-> Siroheme [cytosol]

119. t_Menaquinone 7
   Menaquinone 7 [boundary] <-> Menaquinone 7 [cytosol]

120. NADH dehydrogenase (menaquinone-7 & 4 protons) (rxn13727), EC 1.6.5.3
   NADH [cytosol] + 5 H+ [cytosol] + Menaquinone 7 [cytosol] -> NAD [cytosol] + mql7 [cytosol] + 4 H+ [extracellularC]

121. NADH dehydrogenase (Menaquinone 7 & 2 protons) (rxn12665)
   NADH [cytosol] + 3 H+ [cytosol] + Menaquinone 7 [cytosol] -> NAD [cytosol] + mql7 [cytosol] + 2 H+ [extracellularC]

122. t_2-Demethylmenaquinone 8
   2-Demethylmenaquinone 8 [boundary] <-> 2-Demethylmenaquinone 8 [cytosol]

123. NADH dehydrogenase (demethylmenaquinone-8 & 3 protons) (periplasm) (rxn08974), EC 1.6.5.3
   NADH [cytosol] + 2-Demethylmenaquinone 8 [cytosol] + H+ [extracellularC] -> NAD [cytosol] + 2-Demethylmenaquinol 8 [cytosol]

124. NADH dehydrogenase (demethylmenaquinone-8 & 2.8 protons) (rxn10124), EC 1.6.5.3
   NADH [cytosol] + 3.8 H+ [cytosol] + 2-Demethylmenaquinone 8 [cytosol] -> NAD [cytosol] + 2-Demethylmenaquinol 8 [cytosol] + 2.8 H+ [extracellularC]

125. t_Menaquinone 8
   Menaquinone 8 [boundary] <-> Menaquinone 8 [cytosol]

126. NADH dehydrogenase (menaquinone-8 & 3 protons) (periplasm) (rxn08973), EC 1.6.5.3
   NADH [cytosol] + 4 H+ [cytosol] + Menaquinone 8 [cytosol] -> NAD [cytosol] + Menaquinol 8 [cytosol] + 3 H+ [extracellularC]

127. NADH dehydrogenase (menaquinone-8 & 2 protons) (rxn10123), EC 1.6.5.3
   NADH [cytosol] + 3 H+ [cytosol] + Menaquinone 8 [cytosol] -> NAD [cytosol] + Menaquinol 8 [cytosol] + 2 H+ [extracellularC]

128. t_Ubiquinone-8
   Ubiquinone-8 [boundary] <-> Ubiquinone-8 [cytosol]

129. t_2-Oxobutyrate
   2-Oxobutyrate [boundary] <-> 2-Oxobutyrate [cytosol]

130. t_3MOP
   3MOP [boundary] <-> 3MOP [cytosol]

131. t_ABEE
   ABEE [boundary] <-> ABEE [cytosol]

132. t_Neu5Ac
   Neu5Ac [boundary] <-> Neu5Ac [cytosol]

133. t_Glycerol-3-phosphate
   Glycerol-3-phosphate [boundary] <-> Glycerol-3-phosphate [cytosol]

134. t_H+
   H+ [boundary] <-> H+ [cytosol]

135. t_indol
   indol [boundary] <-> indol [cytosol]

136. t_Nicotinamide ribonucleotide
   Nicotinamide ribonucleotide [boundary] <-> Nicotinamide ribonucleotide [cytosol]

137. t_PAN
   PAN [boundary] <-> PAN [cytosol]

138. t_Pyridoxal phosphate
   Pyridoxal phosphate [boundary] <-> Pyridoxal phosphate [cytosol]

139. t_Zn2+
   Zn2+ [boundary] <-> Zn2+ [cytosol]

140. t_1,2-Diacyl-sn-glycerol dioctadecanoyl
   1,2-Diacyl-sn-glycerol dioctadecanoyl [boundary] <-> 1,2-Diacyl-sn-glycerol dioctadecanoyl [cytosol]

141. t_meso-2,6-Diaminopimelate
   meso-2,6-Diaminopimelate [boundary] <-> meso-2,6-Diaminopimelate [cytosol]

142. t_L-Serine
   L-Serine [boundary] <-> L-Serine [cytosol]

143. t_D-Fructose
   D-Fructose [boundary] <-> D-Fructose [cytosol]

144. t_D-Mannose
   D-Mannose [boundary] <-> D-Mannose [cytosol]

145. t_beta D-Galactose
   beta D-Galactose [boundary] <-> beta D-Galactose [cytosol]

146. t_L-Fucose
   L-Fucose [boundary] <-> L-Fucose [cytosol]

147. t_Arabinan
   Arabinan [boundary] <-> Arabinan [cytosol]

148. t_Starch
   Starch [boundary] <-> Starch [cytosol]

149. t_octanoate
   octanoate [boundary] <-> octanoate [cytosol]

150. t_Melibiose
   Melibiose [boundary] <-> Melibiose [cytosol]

151. t_Amylose
   Amylose [boundary] <-> Amylose [cytosol]

152. t_Raffinose_Melitose
   Melitose [boundary] <-> Melitose [cytosol]

153. t_Isovaleric_acid
   Isovaleric acid [boundary] <-> Isovaleric acid [cytosol]

154. t_H2O2
   H2O2 [boundary] <-> H2O2 [cytosol]

155. t_Nitric_oxide
   NO [boundary] <-> NO [cytosol]

156. NADH dehydrogenase (ubiquinone-8 & 3 protons) (periplasm) (rxn08972), EC 1.6.5.3
   NADH [cytosol] + 4 H+ [cytosol] + Ubiquinone-8 [cytosol] -> NAD [cytosol] + Ubiquinol-8 [cytosol] + 3 H+ [extracellularC]

157. NADH:ubiquinone oxidoreductase (rxn06111), EC 1.6.5.3, 1.6.99.3
   QH2 [cytosol] -> Q [cytosol] + 2 H+ [extracellularC]

158. NADH dehydrogenase (ubiquinone-8 & 4 protons) (rxn13726), EC 1.6.5.3
   NADH [cytosol] + 5 H+ [cytosol] + Ubiquinone-8 [cytosol] -> NAD [cytosol] + Ubiquinol-8 [cytosol] + 4 H+ [extracellularC]

159. NADH dehydrogenase (methylmenaquinone-7 & 4 protons) (rxn13729), EC 1.6.5.3
   NADH [cytosol] + 5 H+ [cytosol] + methylmenaquinone 7 [cytosol] -> NAD [cytosol] + methymenaquinol 7 [cytosol] + 4 H+ [extracellularC]

160. NADH dehydrogenase (ubiquinone-8 & 3.5 protons) (rxn10122), EC 1.6.5.3
   NADH [cytosol] + 4.5 H+ [cytosol] + Ubiquinone-8 [cytosol] -> NAD [cytosol] + Ubiquinol-8 [cytosol] + 3.5 H+ [extracellularC]

161. t_Sulfite
   Sulfite [boundary] <-> Sulfite [cytosol]

162. t_Nitrogen
   N2 [boundary] <-> N2 [cytosol]